Fatty Acid Metabolism in an organism or community that the file does not name
Subsystem of YT_bin_34_pep (JianfengLiu1/Biohydrogen_GEMs_iMeta), a genome-scale metabolic model of an organism or community that the file does not name. It holds 19 reactions and 1 gene.
The model file names no subsystems; reactions are grouped by the subsystem or pathway that their identifiers have in BiGG, VMH, KEGG or MetaCyc, so a group may be only a fragment of its pathway.

- H2O + Linoleic coenzyme A -> CoA + H+ + Linoleic acid (all cis C18:2) n-6 in the cytosol. Linoleoyl-CoA hydrolase (18:2(9Z,12Z)) (EC 3.1.2.2), no gene assigned.
- ATP + CoA + Tetradecenoate (n-C14:1) -> AMP + Diphosphate + Tetradecenoyl-CoA (n-C14:1CoA) in the cytosol. Fatty acid  CoA ligase  tetradecenoate (EC 6.2.1.3), encoded by YT_bin_34_GM001345.
- ATP + CoA + Hexanoate (n-C6:0) -> AMP + Hexanoyl-CoA (n-C6:0CoA) + Diphosphate in the cytosol. Fatty acid  CoA ligase  hexanoate, encoded by YT_bin_34_GM001345.
- ATP + 9 CoA + 7 FAD + 8 H2O + 8 NAD+ + Octadecenoate (n-C18:1) -> 9 Acetyl-CoA + AMP + 7 FADH2 + 8 H+ + 8 NADH + Diphosphate in the cytosol. FAO10, no gene assigned.
- ATP + 8 CoA + 6 FAD + 7 H2O + Hexadecenoate (n-C16:1) + 7 NAD+ -> 8 Acetyl-CoA + AMP + 6 FADH2 + 7 H+ + 7 NADH + Diphosphate in the cytosol. FAO11, no gene assigned.
- ATP + 8 CoA + 7 FAD + 7 H2O + Hexadecanoate (n-C16:0) + 7 NAD+ -> 8 Acetyl-CoA + AMP + 7 FADH2 + 7 H+ + 7 NADH + Diphosphate in the cytosol. Fatty acid oxidation (n-C16:0), no gene assigned.
- ATP + 9 CoA + 8 FAD + 8 H2O + 8 NAD+ + Octadecanoate (n-C18:0) -> 9 Acetyl-CoA + AMP + 8 FADH2 + 8 H+ + 8 NADH + Diphosphate in the cytosol. Fatty acid oxidation (octadecanoate), no gene assigned.
- 3 H+ + Malonyl CoA + 2 NADPH + Octanoate (n-C8:0) -> CO2 + CoA + Decanoate (n-C10:0) + H2O + 2 NADP+ in the cytosol. Fatty acid synthase  n C100 (EC 2.3.1.85), no gene assigned.
- Decanoate (n-C10:0) + 3 H+ + Malonyl CoA + 2 NADPH -> CO2 + CoA + Dodecanoate (n-C12:0) + H2O + 2 NADP+ in the cytosol. Fatty acid synthase  n C120 (EC 2.3.1.85), no gene assigned.
- Dodecanoate (n-C12:0) + 3 H+ + Malonyl CoA + 2 NADPH -> CO2 + CoA + H2O + 2 NADP+ + Tetradecanoate (n-C14:0) in the cytosol. Fatty acid synthase  n C140 (EC 2.3.1.85), no gene assigned.
- ATP + 7 CoA + 6 FAD + 6 H2O + 6 NAD+ + Tetradecanoate (n-C14:0) -> 7 Acetyl-CoA + AMP + 6 FADH2 + 6 H+ + 6 NADH + Diphosphate in the cytosol. Fatty acid oxidation (tetradecanoate), no gene assigned.
- ATP + CoA + Dodecanoate (n-C12:0) -> AMP + Dodecanoyl-CoA (n-C12:0CoA) + Diphosphate in the cytosol. Long-Chain-Fatty-Acid Coenzyme A Ligase, encoded by YT_bin_34_GM001345.
- H2O + Vaccenyl coenzyme A -> CoA + H+ + Vaccenic acid in the cytosol. Palmitoyl Coenzyme A Hydrolase, no gene assigned.
- H2O + Pentanoyl-CoA -> CoA + H+ + Pentanoate in the cytosol. Fatty acid CoA thioesterase  pentanoate, no gene assigned.
- ATP + CoA + Pentanoate -> AMP + Diphosphate + Pentanoyl-CoA in the cytosol. Fatty acid  CoA ligase  pentanoate, encoded by YT_bin_34_GM001345.
- H2O + Heptanoyl-COA -> CoA + H+ + Heptanoate in the cytosol. Fatty acid CoA thioesterase  heptanoate, no gene assigned.
- ATP + CoA + Heptanoate -> AMP + Heptanoyl-COA + Diphosphate in the cytosol. Acyl-CoA synthetase (7:0), encoded by YT_bin_34_GM001345.
- H2O + Nonanoyl CoA -> CoA + H+ + Nonanoate in the cytosol. Fatty acid CoA thioesterase  nonanoate, no gene assigned.
- ATP + CoA + Nonanoate -> AMP + Nonanoyl CoA + Diphosphate in the cytosol. Fatty acid  CoA ligase  nonanoic acid, encoded by YT_bin_34_GM001345.